Pyrimidine synthesis in Lactobacillus rhamnosus HN001
Subsystem of AGORA2 Lactobacillus rhamnosus HN001, a genome-scale metabolic model of Lactobacillus rhamnosus HN001, version 2.01. It holds 22 reactions and 18 genes.
Reactions are grouped by the subsystem they have in other AGORA2 strains.

1. Carbamoyl-Phosphate Synthase (Glutamine-Hydrolysing) (CBPS), EC 6.3.5.5
   2 ATP + L-glutamine + H2O + Bicarbonate => 2 ADP + Carbamoyl phosphate + L-glutamate + 2 H+ + phosphate  (cytoplasm)
   Genes: 486408.6.1481_1.peg or 486408.6.1482_4.peg
   Rhea 18636; KEGG R00575; MetaNetX MNXR96485

2. aspartate carbamoyltransferase (ASPCT), EC 2.1.3.2
   L-aspartate + Carbamoyl phosphate => N-Carbamoyl-L-aspartate + H+ + phosphate  (cytoplasm)
   Genes: 486408.6.1484_5.peg
   Rhea 20016; KEGG R01397; MetaNetX MNXR96080

3. Dihydroorotase (DHORTS), EC 3.5.2.3
   (S)-dihydroorotate + H2O <=> N-Carbamoyl-L-aspartate + H+  (cytoplasm)
   Genes: 486408.6.1483_6.peg
   Rhea 24299; KEGG R01993; MetaNetX MNXR97428

4. CTP Synthase (Glutamine) (CTPS2), EC 6.3.4.2
   ATP + L-glutamine + H2O + UTP => ADP + CTP + L-glutamate + 2 H+ + phosphate  (cytoplasm)
   Genes: 486408.6.1910_19.peg
   Rhea 26429; KEGG R00573; MetaNetX MNXR96945

5. Fumarate dependent DHORD (DHORDfum), EC 1.3.98.1
   (S)-dihydroorotate + Fumarate => Orotate + Succinate  (cytoplasm)
   Genes: 486408.6.1171_9.peg or 486408.6.1480_9.peg

6. Orotidine-5-phosphate pyrophosphate phosphoribosyltransferase (OROTPT), EC 2.4.2.10
   Orotate + 5-Phospho-alpha-D-ribose 1-diphosphate => Orotidine 5-phosphate + Diphosphate  (cytoplasm)
   Genes: 486408.6.1478_13.peg
   MetaNetX MNXR69599

7. Orotidine-5-Phosphate Decarboxylase (OMPDC), EC 4.1.1.23
   H+ + Orotidine 5-phosphate => CO2 + UMP  (cytoplasm)
   Genes: 486408.6.1479_14.peg
   Rhea 11599; KEGG R00965; MetaNetX MNXR102190

8. Uridine Kinase (ATP:Uridine) (URIK1), EC 2.7.1.213, 2.7.1.48
   ATP + Uridine => ADP + H+ + UMP  (cytoplasm)
   Genes: LRH_RS11785 or WP_005717254.1 or WP_005684428.1
   KEGG R00964; MetaNetX MNXR105162

9. cytidine kinase (dCTP:Cytidine) (URIK10), EC 2.7.1.48
   Cytidine + dCTP => CMP + dCDP + H+  (cytoplasm)
   Genes: LRH_RS11785
   MetaNetX MNXR73903

10. cytidine kinase (dUTP:Cytidine) (URIK11), EC 2.7.1.48
   Cytidine + dUTP => CMP + dUDP + H+  (cytoplasm)
   Genes: LRH_RS11785
   MetaNetX MNXR73904

11. cytidine kinase (dATP:Cytidine) (URIK12), EC 2.7.1.48
   Cytidine + dATP => CMP + dADP + H+  (cytoplasm)
   Genes: LRH_RS11785
   MetaNetX MNXR59265

12. cytidine kinase (dGTP:Cytidine) (URIK13), EC 2.7.1.48
   Cytidine + dGTP => CMP + dGDP + H+  (cytoplasm)
   Genes: LRH_RS11785
   MetaNetX MNXR73843

13. cytidine kinase (dTTP:Cytidine) (URIK14), EC 2.7.1.48
   Cytidine + dTTP => CMP + dTDP + H+  (cytoplasm)
   Genes: LRH_RS11785
   MetaNetX MNXR73844

14. uridine kinase (GTP:Uridine) (URIK2), EC 2.7.1.48
   GTP + Uridine => GDP + H+ + UMP  (cytoplasm)
   Genes: LRH_RS11785 or WP_005717254.1 or WP_005684428.1
   KEGG R00968; MetaNetX MNXR105163

15. uridine kinase (ITP:Uridine) (URIK3), EC 2.7.1.48
   ITP(3-) + Uridine => H+ + IDP(3-) + UMP  (cytoplasm)
   Genes: LRH_RS11785 or WP_005717254.1 or WP_005684428.1
   KEGG R00970; MetaNetX MNXR105164

16. uridine kinase (UTP:Uridine) (URIK4), EC 2.7.1.48
   Uridine + UTP => H+ + UDP + UMP  (cytoplasm)
   Genes: LRH_RS11785
   MetaNetX MNXR73712

17. uridine kinase (dCTP:Uridine) (URIK5), EC 2.7.1.48
   dCTP + Uridine => dCDP + H+ + UMP  (cytoplasm)
   Genes: LRH_RS11785
   MetaNetX MNXR73895

18. uridine kinase (dUTP:Uridine) (URIK6), EC 2.7.1.48
   dUTP + Uridine => dUDP + H+ + UMP  (cytoplasm)
   Genes: LRH_RS11785
   MetaNetX MNXR73896

19. uridine kinase (dATP:Uridine) (URIK7), EC 2.7.1.48
   dATP + Uridine => dADP + H+ + UMP  (cytoplasm)
   Genes: LRH_RS11785
   MetaNetX MNXR59266

20. uridine kinase (dGTP:Uridine) (URIK8), EC 2.7.1.48
   dGTP + Uridine => dGDP + H+ + UMP  (cytoplasm)
   Genes: LRH_RS11785
   MetaNetX MNXR73814

21. uridine kinase (dTTP:Uridine) (URIK9), EC 2.7.1.48
   dTTP + Uridine => dTDP + H+ + UMP  (cytoplasm)
   Genes: LRH_RS11785
   MetaNetX MNXR73845

22. yUMP synthetase (YUMPS), EC 4.2.1.70
   alpha-D-Ribose 5-phosphate + uracil <=> H2O + Pseudouridine 5-phosphate  (cytoplasm)
   Genes: (LRH_RS03930 and LRH_RS12275) or (LRH_RS04685 and LRH_RS07740 and unknown gene and LRH_RS06210 and unknown gene and LRH_RS02880)
   MetaNetX MNXR70083

Genes: 486408.6.1484_5.peg, 486408.6.1481_1.peg, 486408.6.1482_4.peg, 486408.6.1910_19.peg, 486408.6.1171_9.peg, 486408.6.1480_9.peg, 486408.6.1483_6.peg, 486408.6.1479_14.peg, 486408.6.1478_13.peg, LRH_RS11785, WP_005717254.1, WP_005684428.1, LRH_RS03930, LRH_RS12275, LRH_RS04685, LRH_RS07740, LRH_RS06210, LRH_RS02880